One subsystem of Model Exported from COBRA Toolbox (emilpaulitz/PCM), a genome-scale metabolic model of Arabidopsis thaliana: 3 reactions and 8 genes.

reaction | equation | compartment | EC | gene rule | PMID
ATP sulfurylase | Adenosine 5-triphosphate + Sulfate + H+, proton → Diphosphate, Pyrophosphate + Adenosine 5-phosphosulfate | chloroplast | 2.7.7.4 | KIW84_011642 or KIW84_065515 or lcl_JAMSHJ010000001.1_prot_KAI5442680.1_2356 or lcl_JAMSHJ010000006.1_prot_KAI5400657.1_8010 | -
ATP:adenylylsulfate 3'-phosphotransferase | Adenosine 5-triphosphate + 3 H+, proton + Adenosine 5-phosphosulfate → Adenosine 5-diphosphate + 3'-Phosphoadenylyl sulfate | chloroplast | 2.7.1.25 | APK or APK4 or AKN2 | -
SO3 reductase | 7 H+, proton + Sulfite + 6 Reduced ferredoxin → 3 H2O, water + 6 Oxidized ferredoxin + Hydrosulfide | chloroplast | 1.8.7.1 | KIW84_073874 | -

Genes: KIW84_011642, KIW84_065515, lcl_JAMSHJ010000001.1_prot_KAI5442680.1_2356, lcl_JAMSHJ010000006.1_prot_KAI5400657.1_8010, KIW84_073874, APK, APK4, AKN2

Subsystem: MetaCyc:assimilatory sulfate reduction IV